# Cardiolipin Biosynthesis CL(i-14:0/16:0/25:0/25:0) (PW237508)

Organism: Homo sapiens
Category: Metabolic

## Description
Cardiolipin (CL) is an important component of the inner mitochondrial membrane where it constitutes about 20% of the total lipid composition. It is essential for the optimal function of numerous enzymes that are involved in mitochondrial energy metabolism (Wikipedia). Cardiolipin biosynthesis occurs mainly in the mitochondria, but there also exists an alternative synthesis route for CDP-diacylglycerol that takes place in the endoplasmic reticulum. This second route may supplement this pathway. All membrane-localized enzymes are coloured dark green in the image. First, dihydroxyacetone phosphate (or glycerone phosphate) from glycolysis is used by the cytosolic enzyme glycerol-3-phosphate dehydrogenase [NAD(+)] to synthesize sn-glycerol 3-phosphate. Second, the mitochondrial outer membrane enzyme glycerol-3-phosphate acyltransferase esterifies an acyl-group to the sn-1 position of sn-glycerol 3-phosphate to form 1-acyl-sn-glycerol 3-phosphate (lysophosphatidic acid or LPA). Third, the enzyme 1-acyl-sn-glycerol-3-phosphate acyltransferase converts LPA into phosphatidic acid (PA or 1,2-diacyl-sn-glycerol 3-phosphate) by esterifying an acyl-group to the sn-2 position of the glycerol backbone. PA is then transferred to the inner mitochondrial membrane to continue cardiolipin synthesis. Fourth, magnesium-dependent phosphatidate cytidylyltransferase catalyzes the conversion of PA into CDP-diacylglycerol. Fifth, CDP-diacylglycerol--glycerol-3-phosphate 3-phosphatidyltransferase synthesizes phosphatidylglycerophosphate (PGP). Sixth, phosphatidylglycerophosphatase and protein-tyrosine phosphatase dephosphorylates PGP to form phosphatidylglycerol (PG). Last, cardiolipin synthase catalyzes the synthesis of cardiolipin by transferring a phosphatidyl group from a second CDP-diacylglycerol to PG. It requires a divalent metal cation cofactor.

## Reactions among these elements
1. Dihydroxyacetone phosphate + NADH => Glycerol 3-phosphate + NAD; catalysed by Glycerol-3-phosphate dehydrogenase [NAD(+)], cytoplasmic (GPD1)
2. Isotetradecanoyl-CoA + Glycerol 3-phosphate => Coenzyme A + LysoPA(i-14:0/0:0); catalysed by Glycerol-3-phosphate acyltransferase (GPAM)

## Proteins
Glycerol-3-phosphate dehydrogenase [NAD(+)], cytoplasmic (GPD1, P21695); 1-Acyl-sn-glycerol-3-phosphate acyltransferase epsilon (AGPAT5, Q9NUQ2); Phosphatidate cytidylyltransferase 2 (CDS2, O95674); CDP-diacylglycerol--glycerol-3-phosphate 3-phosphatidyltransferase, mitochondrial (PGS1, Q32NB8); Phosphatidylglycerophosphatase and protein-tyrosine phosphatase 1 (PTPMT1, Q8WUK0); Cardiolipin synthase (CRLS1, Q9UJA2); Glycerol-3-phosphate acyltransferase

## Genes in the diagram
GPAM

## Metabolites
CDP-DG(25:0/25:0); Coenzyme A; Cytidine monophosphate; Cytidine triphosphate; Dihydroxyacetone phosphate; Glycerol 3-phosphate; Hydrogen Ion; Isotetradecanoyl-CoA; LysoPA(i-14:0/0:0); NAD; NADH; PG(16:0/16:0); Phosphate; Pyrophosphate; Water

## References
PMID 16678169, PMID 21173190, PMID 22409430, PMID 18238778